A KEGG organism pathway
Organism: Saccharolobus islandicus L.S.2.15 (Prokaryotes > Archaea > Thermoproteota > Saccharolobus) (part 2 of 2)
Projected from a reference pathway through KEGG orthologs, so not all of it need apply to this organism.

[Further reactions]
* 3'-Phosphoadenylyl sulfate <=> Sulfite. Thioredoxin + 3'-Phosphoadenylyl sulfate <=> Thioredoxin disulfide + Sulfite + Adenosine 3',5'-bisphosphate (R02021, EC 1.8.4.8). Catalysed by phosphoadenosine phosphosulfate reductase: LS215_0633, LS215_2590.
* 2-Oxo-2,3-dihydrofuran-5-acetate <=> 3-Oxoadipate. 2-Oxo-2,3-dihydrofuran-5-acetate + H2O <=> 3-Oxoadipate (R02991, EC 3.1.1.24). Catalysed by 3-oxoadipate enol-lactonase: LS215_2187.
* Toluene <=> Benzyl alcohol. Benzyl alcohol + 2 Oxidized ferredoxin + H2O <=> Toluene + Oxygen + 2 Reduced ferredoxin + 2 H+ (R02550, EC 1.14.13.-). Catalysed by toluene monooxygenase system protein A: LS215_0420, LS215_0421; toluene monooxygenase system ferredoxin subunit: LS215_0423; toluene monooxygenase system protein D: LS215_0424; toluene monooxygenase system protein E: LS215_0425.
* Thiosulfate <=> Tetrathionate. 2 Thiosulfate + Decylubiquinone <=> Tetrathionate + Decylubiquinol (R07177, EC 1.8.5.2). Catalysed by thiosulfate dehydrogenase (quinone) small subunit: LS215_0853; thiosulfate dehydrogenase (quinone) large subunit: LS215_0852.
* Sulfur <=> Hydrogen sulfide. Sulfur + Reduced acceptor <=> Hydrogen sulfide + Acceptor (R03533). Catalysed by sulfur reductase molybdopterin subunit: LS215_1123; sulfur reductase FeS subunit: LS215_1122; sulfur reductase membrane anchor: LS215_1121.
* Nitric oxide <=> Nitrous oxide. 2 Nitric oxide + 2 Ferrocytochrome c + 2 H+ <=> Nitrous oxide + 2 Ferricytochrome c + H2O (R00294, EC 1.7.2.5). Catalysed by nitric oxide reductase subunit B: LS215_1118.
* Acetate <=> Acetyl-CoA. ATP + Acetate + CoA <=> ADP + Acetyl-CoA + Orthophosphate (R00229, EC 6.2.1.13). Catalysed by acetate---CoA ligase (ADP-forming): LS215_0884.
* Glycolate <=> Glyoxylate. Glycolate + Oxygen <=> Glyoxylate + Hydrogen peroxide (R00475, EC 1.1.3.15). Catalysed by glycolate dehydrogenase FAD-linked subunit: LS215_2374.
* Glycolate <=> Glyoxylate. Glycolate + Acceptor <=> Glyoxylate + Reduced acceptor (R00476, EC 1.1.99.14). Catalysed by glycolate dehydrogenase FAD-linked subunit: LS215_2374.
* (S)-Malate <=> Glyoxylate. (S)-Malate + CoA <=> Acetyl-CoA + H2O + Glyoxylate (R00472, EC 2.3.3.9). Catalysed by malate synthase: LS215_1003.
* Pyruvate <=> Phosphoenolpyruvate. ATP + Pyruvate <=> ADP + Phosphoenolpyruvate (R00200, EC 2.7.1.40). Catalysed by pyruvate kinase: LS215_1329.
* Pyruvate <=> Acetyl-CoA. Pyruvate + CoA + NAD+ <=> Acetyl-CoA + CO2 + NADH + H+ (R00209, EC 1.2.1.104). Catalysed by dihydrolipoyl dehydrogenase: LS215_0778, LS215_1202, LS215_2910; pyruvate dehydrogenase E2 component (dihydrolipoyllysine-residue acetyltransferase): LS215_0774.
* Oxaloacetate <=> Phosphoenolpyruvate. GTP + Oxaloacetate <=> GDP + Phosphoenolpyruvate + CO2 (R00431, EC 4.1.1.32). Catalysed by phosphoenolpyruvate carboxykinase (GTP): LS215_0433.
* Oxaloacetate <=> Phosphoenolpyruvate. ITP + Oxaloacetate <=> IDP + Phosphoenolpyruvate + CO2 (R00726, EC 4.1.1.32). Catalysed by phosphoenolpyruvate carboxykinase (GTP): LS215_0433.
* L-Glutamate <=> 2-Oxoglutarate. L-Glutamate + NAD+ + H2O <=> 2-Oxoglutarate + Ammonia + NADH + H+ (R00243, EC 1.4.1.3). Catalysed by glutamate dehydrogenase (NAD(P)+): LS215_0926.
* 2-Oxoglutarate <=> Succinyl-CoA. 2-Oxoglutarate + CoA + NAD+ <=> Succinyl-CoA + CO2 + NADH + H+ (R08549, EC 1.2.1.105). Catalysed by dihydrolipoyl dehydrogenase: LS215_0778, LS215_1202, LS215_2910.
* 4-Aminobutanoate <=> Succinate semialdehyde. 4-Aminobutanoate + 2-Oxoglutarate <=> Succinate semialdehyde + L-Glutamate (R01648, EC 2.6.1.19). Catalysed by 4-aminobutyrate aminotransferase: LS215_2312.
* L-Glutamate <=> L-Glutamyl-tRNA(Glu). tRNA(Glu) + L-Glutamate + ATP <=> L-Glutamyl-tRNA(Glu) + Diphosphate + AMP (R05578, EC 6.1.1.17). Catalysed by glutamyl-tRNA synthetase: LS215_2196.
* L-Glutamyl-tRNA(Glu) <=> (S)-4-Amino-5-oxopentanoate. L-Glutamyl-tRNA(Glu) + NADPH + H+ <=> (S)-4-Amino-5-oxopentanoate + tRNA(Glu) + NADP+ (R04109, EC 1.2.1.70). Catalysed by glutamyl-tRNA reductase: LS215_2118.
* (S)-4-Amino-5-oxopentanoate <=> 5-Aminolevulinate. 5-Aminolevulinate <=> (S)-4-Amino-5-oxopentanoate (R02272, EC 5.4.3.8). Catalysed by glutamate-1-semialdehyde 2,1-aminomutase: LS215_2116.
* 5-Aminolevulinate <=> Porphobilinogen. 2 5-Aminolevulinate <=> Porphobilinogen + 2 H2O (R00036, EC 4.2.1.24). Catalysed by porphobilinogen synthase: LS215_2117.
* Porphobilinogen <=> Hydroxymethylbilane. 4 Porphobilinogen + H2O <=> Hydroxymethylbilane + 4 Ammonia (R00084, EC 2.5.1.61). Catalysed by hydroxymethylbilane synthase: LS215_2115.
* Hydroxymethylbilane <=> Uroporphyrinogen III. Hydroxymethylbilane <=> Uroporphyrinogen III + H2O (R03165, EC 4.2.1.75). Catalysed by uroporphyrinogen-III synthase: LS215_2114.
* Uroporphyrinogen III <=> Precorrin 2. 2 S-Adenosyl-L-methionine + Uroporphyrinogen III <=> 2 S-Adenosyl-L-homocysteine + Precorrin 2 (R03194, EC 2.1.1.107). Catalysed by uroporphyrin-III C-methyltransferase: LS215_0257, LS215_2592.
* Isocitrate <=> Glyoxylate. Isocitrate <=> Succinate + Glyoxylate (R00479, EC 4.1.3.1). Catalysed by isocitrate/methylisocitrate lyase: LS215_1004.
* 3-Phospho-D-glycerate <=> 3-Phosphonooxypyruvate. 3-Phospho-D-glycerate + NAD+ <=> 3-Phosphonooxypyruvate + NADH + H+ (R01513, EC 1.1.1.95). Catalysed by D-3-phosphoglycerate dehydrogenase / 2-oxoglutarate reductase: LS215_1403.
* D-Glyceraldehyde 3-phosphate <=> 3-Phospho-D-glycerate. D-Glyceraldehyde 3-phosphate + NADP+ + H2O <=> 3-Phospho-D-glycerate + NADPH + H+ (R01058, EC 1.2.1.90). Catalysed by glyceraldehyde-3-phosphate dehydrogenase [NAD(P)+]: LS215_2328.
* D-Glyceraldehyde 3-phosphate <=> 3-Phospho-D-glycerate. D-Glyceraldehyde 3-phosphate + NAD+ + H2O <=> 3-Phospho-D-glycerate + NADH + H+ (R10860, EC 1.2.1.90). Catalysed by glyceraldehyde-3-phosphate dehydrogenase [NAD(P)+]: LS215_2328.
* D-Ribose 5-phosphate <=> 5-Phospho-alpha-D-ribose 1-diphosphate. ATP + D-Ribose 5-phosphate <=> AMP + 5-Phospho-alpha-D-ribose 1-diphosphate (R01049, EC 2.7.6.1). Catalysed by ribose-phosphate pyrophosphokinase: LS215_1273.
* L-Serine <=> 5,10-Methylenetetrahydromethanopterin. L-Serine + 5,6,7,8-Tetrahydromethanopterin <=> 5,10-Methylenetetrahydromethanopterin + Glycine + H2O (R09099, EC 2.1.2.1). Catalysed by glycine hydroxymethyltransferase: LS215_1691.
* 2-Phospho-D-glycerate <=> 3-Phospho-D-glycerate (R01518, EC 5.4.2.11, 5.4.2.12). Catalysed by 2,3-bisphosphoglycerate-dependent phosphoglycerate mutase: LS215_0053; 2,3-bisphosphoglycerate-independent phosphoglycerate mutase: LS215_1815.
* Homogentisate <=> 4-Maleylacetoacetate. Homogentisate + Oxygen <=> 4-Maleylacetoacetate (R02519, EC 1.13.11.5). Catalysed by homogentisate 1,2-dioxygenase: LS215_0739.
* 4-Hydroxybenzoate <=> Phenol. 4-Hydroxybenzoate <=> Phenol + CO2 (R01238, EC 4.1.1.61). Catalysed by flavin prenyltransferase: LS215_1796.
* Formate <=> CO2. Formate + NAD+ <=> H+ + CO2 + NADH (R00519, EC 1.17.1.9). Catalysed by formate dehydrogenase major subunit: LS215_1290, LS215_2641.
* Toluene <=> 3-Cresol. Toluene + Oxygen + NADPH + H+ <=> 3-Cresol + NADP+ + H2O (R03562, EC 1.14.13.-). Catalysed by toluene monooxygenase system protein A: LS215_0420, LS215_0421; toluene monooxygenase system ferredoxin subunit: LS215_0423; toluene monooxygenase system protein D: LS215_0424; toluene monooxygenase system protein E: LS215_0425.
* Toluene <=> 4-Cresol. Toluene + NADH + H+ + Oxygen <=> 4-Cresol + NAD+ + H2O (R05666, EC 1.14.13.236). Catalysed by toluene monooxygenase system protein A: LS215_0420, LS215_0421; toluene monooxygenase system ferredoxin subunit: LS215_0423; toluene monooxygenase system protein D: LS215_0424; toluene monooxygenase system protein E: LS215_0425.
* L-Aspartate 4-semialdehyde <=> (2S,4S)-4-Hydroxy-2,3,4,5-tetrahydrodipicolinate. L-Aspartate 4-semialdehyde + Pyruvate <=> (2S,4S)-4-Hydroxy-2,3,4,5-tetrahydrodipicolinate + H2O (R10147, EC 4.3.3.7). Catalysed by 4-hydroxy-tetrahydrodipicolinate synthase: LS215_0084, LS215_2461, LS215_2492.
* 3-Oxopimeloyl-CoA <=> Glutaryl-CoA. 3-Oxopimeloyl-CoA + CoA <=> Glutaryl-CoA + Acetyl-CoA (R05586, EC 2.3.1.16). Catalysed by acetyl-CoA acyltransferase: LS215_0316.
* Ammonia <=> L-Glutamine. ATP + L-Glutamate + Ammonia <=> ADP + Orthophosphate + L-Glutamine (R00253, EC 6.3.1.2). Catalysed by glutamine synthetase: LS215_0263, LS215_1877, LS215_2914.
* Acrylic acid <=> Propenoyl-CoA. Acetyl-CoA + Acrylic acid <=> Acetate + Propenoyl-CoA (R05509, EC 2.8.3.12). Catalysed by glutaconate CoA-transferase, subunit A: LS215_1238; glutaconate CoA-transferase, subunit B: LS215_1237.
* Acrylic acid <=> Acrylamide. Acrylic acid + Ammonia <=> Acrylamide + H2O (R05551, EC 3.5.1.4). Catalysed by amidase: LS215_0377.
* O-Succinyl-L-homoserine + Hydrogen sulfide <=> L-Homocysteine + Succinate (R01288, EC 2.5.1.48). Catalysed by cystathionine gamma-synthase: LS215_0196.
* Hydrogen sulfide <=> Polysulfide. n Hydrogen sulfide + n Quinone <=> Polysulfide + n Hydroquinone (R10152, EC 1.8.5.4). Catalysed by sulfide:quinone oxidoreductase: LS215_0072, LS215_2595, LS215_2844.
* Hydrogen sulfide <=> Sulfur. Hydrogen sulfide + NAD+ <=> Sulfur + NADH + H+ (R10419, EC 1.8.1.18). Catalysed by CoA-dependent NAD(P)H sulfur oxidoreductase: LS215_0094.
* Hydrogen sulfide <=> Sulfur. Hydrogen sulfide + NADP+ <=> Sulfur + NADPH + H+ (R10438, EC 1.8.1.18). Catalysed by CoA-dependent NAD(P)H sulfur oxidoreductase: LS215_0094.
* 3-Oxoadipate <=> 2-Maleylacetate. 3-Oxoadipate + NAD+ <=> 2-Maleylacetate + NADH + H+ (R02988, EC 1.3.1.32). Catalysed by maleylacetate reductase: LS215_0311.
* 3-Oxoadipate <=> 2-Maleylacetate. 3-Oxoadipate + NADP+ <=> 2-Maleylacetate + NADPH + H+ (R02989, EC 1.3.1.32). Catalysed by maleylacetate reductase: LS215_0311.
* Methanethiol <=> Hydrogen sulfide. Methanethiol + Oxygen + H2O <=> Hydrogen sulfide + Formaldehyde + Hydrogen peroxide (R01851, EC 1.8.3.4). Catalysed by methanethiol oxidase: LS215_2619.
* Thiosulfate <=> Sulfite. Thiosulfate + Cyanide ion <=> Sulfite + Thiocyanate (R01931, EC 2.8.1.1). Catalysed by thiosulfate/3-mercaptopyruvate sulfurtransferase: LS215_1300, LS215_2593.
* D-Glucose 1-phosphate <=> UDP-glucose. UTP + D-Glucose 1-phosphate <=> Diphosphate + UDP-glucose (R00289, EC 2.7.7.9). Catalysed by UTP--glucose-1-phosphate uridylyltransferase: LS215_1018.
* UDP-glucose <=> UDP-glucuronate. UDP-glucose + H2O + 2 NAD+ <=> UDP-glucuronate + 2 NADH + 2 H+ (R00286, EC 1.1.1.22). Catalysed by UDPglucose 6-dehydrogenase: LS215_1019.
* Ethanol <=> Acetaldehyde. Ethanol + NAD+ <=> Acetaldehyde + NADH + H+ (R00754, EC 1.1.1.1). Catalysed by alcohol dehydrogenase, propanol-preferring: LS215_0320, LS215_0432, LS215_0750.
* D-Fructose 1-phosphate <=> Glycerone phosphate. D-Fructose 1-phosphate <=> Glycerone phosphate + D-Glyceraldehyde (R02568, EC 4.1.2.13). Catalysed by fructose 1,6-bisphosphate aldolase/phosphatase: LS215_1954; fructose-bisphosphate aldolase, class I: LS215_2301.
* alpha-D-Glucose <=> beta-D-Glucose (R01602, EC 5.1.3.3). Catalysed by aldose 1-epimerase: LS215_2736.
* beta-D-Glucose <=> D-Glucono-1,5-lactone. beta-D-Glucose + NAD+ <=> D-Glucono-1,5-lactone + NADH + H+ (R01520, EC 1.1.1.47). Catalysed by glucose 1-dehydrogenase: LS215_2811.
* beta-D-Glucose <=> D-Glucono-1,5-lactone. beta-D-Glucose + NADP+ <=> D-Glucono-1,5-lactone + NADPH + H+ (R01521, EC 1.1.1.47). Catalysed by glucose 1-dehydrogenase: LS215_2811.
* Benzoyl phosphate <=> Benzoate. Benzoyl phosphate + H2O <=> Benzoate + Orthophosphate (R01421, EC 3.6.1.7). Catalysed by acylphosphatase: LS215_1420.
* L-Homoserine <=> O-Phospho-L-homoserine. ATP + L-Homoserine <=> ADP + O-Phospho-L-homoserine (R01771, EC 2.7.1.39). Catalysed by homoserine kinase: LS215_0195.
* O-Phospho-L-homoserine <=> L-Threonine. O-Phospho-L-homoserine + H2O <=> L-Threonine + Orthophosphate (R01466, EC 4.2.3.1). Catalysed by threonine synthase: LS215_1427, LS215_1741.
* L-Homoserine <=> L-Aspartate 4-semialdehyde. L-Homoserine + NAD+ <=> L-Aspartate 4-semialdehyde + NADH + H+ (R01773, EC 1.1.1.3). Catalysed by homoserine dehydrogenase: LS215_1587.
* L-Homoserine <=> L-Aspartate 4-semialdehyde. L-Homoserine + NADP+ <=> L-Aspartate 4-semialdehyde + NADPH + H+ (R01775, EC 1.1.1.3). Catalysed by homoserine dehydrogenase: LS215_1587.
* L-Rhamnonate <=> 2-Dehydro-3-deoxy-L-rhamnonate. L-Rhamnonate <=> 2-Dehydro-3-deoxy-L-rhamnonate + H2O (R03774, EC 4.2.1.90). Catalysed by L-rhamnonate dehydratase: LS215_1091.
* 4-Hydroxyphenylacetate <=> 3,4-Dihydroxyphenylacetate. 4-Hydroxyphenylacetate + Oxygen + NADH + H+ <=> 3,4-Dihydroxyphenylacetate + NAD+ + H2O (R02698, EC 1.14.14.9). Catalysed by 4-hydroxyphenylacetate 3-monooxygenase: LS215_0936.
* N-Succinyl-LL-2,6-diaminoheptanedioate <=> LL-2,6-Diaminoheptanedioate. N-Succinyl-LL-2,6-diaminoheptanedioate + H2O <=> Succinate + LL-2,6-Diaminoheptanedioate (R02734, EC 3.5.1.18). Catalysed by succinyl-diaminopimelate desuccinylase: LS215_1084, LS215_1307.
* 2-Carboxy-2,5-dihydro-5-oxofuran-2-acetate <=> 2-Oxo-2,3-dihydrofuran-5-acetate. 2-Carboxy-2,5-dihydro-5-oxofuran-2-acetate <=> 2-Oxo-2,3-dihydrofuran-5-acetate + CO2 (R03470, EC 4.1.1.44). Catalysed by 4-carboxymuconolactone decarboxylase: LS215_2600.
* 7-Methyl-3-oxo-6-octenoyl-CoA <=> 5-Methylhex-4-enoyl-CoA + Acetyl-CoA. 7-Methyl-3-oxo-6-octenoyl-CoA + CoA <=> 5-Methylhex-4-enoyl-CoA + Acetyl-CoA (R08091, EC 2.3.1.16). Catalysed by acetyl-CoA acyltransferase: LS215_0316.
* (2E)-5-Methylhexa-2,4-dienoyl-CoA <=> 3-Hydroxy-5-methylhex-4-enoyl-CoA. (2E)-5-Methylhexa-2,4-dienoyl-CoA + H2O <=> 3-Hydroxy-5-methylhex-4-enoyl-CoA (R08093, EC 4.2.1.17). Catalysed by enoyl-CoA hydratase: LS215_2850.
* 5-Methyl-3-oxo-4-hexenoyl-CoA <=> 3-Methylcrotonyl-CoA. 5-Methyl-3-oxo-4-hexenoyl-CoA + CoA <=> 3-Methylcrotonyl-CoA + Acetyl-CoA (R08095, EC 2.3.1.16). Catalysed by acetyl-CoA acyltransferase: LS215_0316.
* 2-Chloromaleylacetate <=> 2-Maleylacetate. 2-Chloromaleylacetate + NADH <=> 2-Maleylacetate + NAD+ + Cl- (R05355, EC 1.3.1.32). Catalysed by maleylacetate reductase: LS215_0311.
* Protoanemonin <=> cis-Acetylacrylate. Protoanemonin + H2O <=> cis-Acetylacrylate (R05510, EC 3.1.1.45). Catalysed by carboxymethylenebutenolidase: LS215_0450.
* 2-Bromomaleylacetate <=> 2-Maleylacetate. 2-Bromomaleylacetate + NADH + H+ <=> 2-Maleylacetate + NAD+ + Bromide (R07781, EC 1.3.1.32). Catalysed by maleylacetate reductase: LS215_0311.
* cis-4-Carboxymethylenebut-2-en-4-olide <=> 2-Maleylacetate. cis-4-Carboxymethylenebut-2-en-4-olide + H2O <=> 2-Maleylacetate (R03893, EC 3.1.1.45). Catalysed by carboxymethylenebutenolidase: LS215_0450.
* Chloroacetic acid <=> Glycolate. Chloroacetic acid + H2O <=> Glycolate + Hydrochloric acid (R05287, EC 3.8.1.2). Catalysed by 2-haloacid dehalogenase: LS215_1169.
* trans-3-Chloro-2-propene-1-ol <=> trans-3-Chloroallyl aldehyde. trans-3-Chloro-2-propene-1-ol + NAD+ <=> trans-3-Chloroallyl aldehyde + NADH + H+ (R05233, EC 1.1.1.1). Catalysed by alcohol dehydrogenase, propanol-preferring: LS215_0320, LS215_0432, LS215_0750.
* cis-3-Chloro-2-propene-1-ol <=> cis-3-Chloroallyl aldehyde. cis-3-Chloro-2-propene-1-ol + NAD+ <=> cis-3-Chloroallyl aldehyde + NADH + H+ (R05234, EC 1.1.1.1). Catalysed by alcohol dehydrogenase, propanol-preferring: LS215_0320, LS215_0432, LS215_0750.
* Benzoylacetyl-CoA <=> Benzoyl-CoA. Benzoylacetyl-CoA + CoA <=> Benzoyl-CoA + Acetyl-CoA (R05506, EC 2.3.1.16). Catalysed by acetyl-CoA acyltransferase: LS215_0316.
* Phenylpropanoate <=> cis-3-(Carboxy-ethyl)-3,5-cyclo-hexadiene-1,2-diol. Phenylpropanoate + Oxygen + NADH + H+ <=> cis-3-(Carboxy-ethyl)-3,5-cyclo-hexadiene-1,2-diol + NAD+ (R06782, EC 1.14.12.19). Catalysed by 3-phenylpropionate/trans-cinnamate dioxygenase ferredoxin reductase component: LS215_0359.
* cis-2-Chloro-4-carboxymethylenebut-2-en-1,4-olide <=> 2-Chloromaleylacetate. cis-2-Chloro-4-carboxymethylenebut-2-en-1,4-olide + H2O <=> 2-Chloromaleylacetate (R05511, EC 3.1.1.45). Catalysed by carboxymethylenebutenolidase: LS215_0450.
* trans-4-Carboxymethylenebut-2-en-4-olide <=> 2-Maleylacetate. trans-4-Carboxymethylenebut-2-en-4-olide + H2O <=> 2-Maleylacetate (R06838, EC 3.1.1.45). Catalysed by carboxymethylenebutenolidase: LS215_0450.
* 2,5-Dichloro-carboxymethylenebut-2-en-4-olide <=> 2,5-Dichloro-4-oxohex-2-enedioate. 2,5-Dichloro-carboxymethylenebut-2-en-4-olide + H2O <=> 2,5-Dichloro-4-oxohex-2-enedioate (R06835, EC 3.1.1.45). Catalysed by carboxymethylenebutenolidase: LS215_0450.
* 2,5-Dichloro-4-oxohex-2-enedioate <=> 2-Chloro-3-oxoadipate. 2,5-Dichloro-4-oxohex-2-enedioate + 2 NADH + 2 H+ <=> 2-Chloro-3-oxoadipate + Hydrochloric acid + 2 NAD+ (R06848, EC 1.3.1.32). Catalysed by maleylacetate reductase: LS215_0311.
* 1-Hydroxymethylnaphthalene <=> 1-Naphthaldehyde. 1-Hydroxymethylnaphthalene + NAD+ <=> 1-Naphthaldehyde + NADH + H+ (R06917, EC 1.1.1.1). Catalysed by alcohol dehydrogenase, propanol-preferring: LS215_0320, LS215_0432, LS215_0750.
* (2-Naphthyl)methanol <=> 2-Naphthaldehyde. (2-Naphthyl)methanol + NAD+ <=> 2-Naphthaldehyde + NADH + H+ (R06927, EC 1.1.1.1). Catalysed by alcohol dehydrogenase, propanol-preferring: LS215_0320, LS215_0432, LS215_0750.
* 2-Phenylacetamide <=> Phenylacetic acid. 2-Phenylacetamide + H2O <=> Phenylacetic acid + Ammonia (R02540, EC 3.5.1.4). Catalysed by amidase: LS215_0377.
* Benzamide <=> Benzoate. Benzamide + H2O <=> Benzoate + Ammonia (R05590, EC 3.5.1.4). Catalysed by amidase: LS215_0377.
* 2,4-Diamino-6-nitrotoluene <=> 2,4-Diamino-6-hydroxylaminotoluene (R08034, EC 1.2.7.1). Catalysed by pyruvate ferredoxin oxidoreductase alpha subunit: LS215_0369, LS215_2727; pyruvate ferredoxin oxidoreductase beta subunit: LS215_0368, LS215_0395, LS215_2728; pyruvate ferredoxin oxidoreductase delta subunit: LS215_0370, LS215_0397, LS215_2726; pyruvate ferredoxin oxidoreductase gamma subunit: LS215_0398, LS215_2725.
* 5-Fluoromuconolactone <=> 2-Maleylacetate. 5-Fluoromuconolactone + H2O <=> 2-Maleylacetate + Hydrofluoric acid (R08120, EC 3.1.1.45). Catalysed by carboxymethylenebutenolidase: LS215_0450.
* 4-Fluoromuconolactone <=> 2-Maleylacetate. 4-Fluoromuconolactone + H2O <=> 2-Maleylacetate + Hydrofluoric acid (R08121, EC 3.1.1.45). Catalysed by carboxymethylenebutenolidase: LS215_0450.
* 2,3,5-Trichlorodienelactone <=> 2,3,5-Trichloromaleylacetate. 2,3,5-Trichlorodienelactone + H2O <=> 2,3,5-Trichloromaleylacetate (R09136, EC 3.1.1.45). Catalysed by carboxymethylenebutenolidase: LS215_0450.
* 2,3,5-Trichloromaleylacetate <=> 2,4-Dichloro-3-oxoadipate. 2,3,5-Trichloromaleylacetate + 2 NADH + 2 H+ <=> 2,4-Dichloro-3-oxoadipate + 2 NAD+ + Hydrochloric acid (R09137, EC 1.3.1.32). Catalysed by maleylacetate reductase: LS215_0311.
* 2,3,5-Trichloromaleylacetate <=> 2,4-Dichloro-3-oxoadipate. 2,3,5-Trichloromaleylacetate + 2 NADPH + 2 H+ <=> 2,4-Dichloro-3-oxoadipate + 2 NADP+ + Hydrochloric acid (R09138, EC 1.3.1.32). Catalysed by maleylacetate reductase: LS215_0311.
* 3-Chloro-2-methyldienelactone <=> 3-Chloro-2-methylmaleylacetate. 3-Chloro-2-methyldienelactone + H2O <=> 3-Chloro-2-methylmaleylacetate (R09220, EC 3.1.1.45). Catalysed by carboxymethylenebutenolidase: LS215_0450.
* 2-Chloro-5-methyl-cis-dienelactone <=> 2-Chloro-5-methylmaleylacetate. 2-Chloro-5-methyl-cis-dienelactone + H2O <=> 2-Chloro-5-methylmaleylacetate (R09222, EC 3.1.1.45). Catalysed by carboxymethylenebutenolidase: LS215_0450.
* 2-Chloro-5-methylmaleylacetate <=> 5-Methylmaleylacetate. 2-Chloro-5-methylmaleylacetate + NADH + H+ <=> 5-Methylmaleylacetate + NAD+ + Hydrochloric acid (R09223, EC 1.3.1.32). Catalysed by maleylacetate reductase: LS215_0311.
* 5-Methylmaleylacetate <=> 2-Methyl-3-oxoadipate. 5-Methylmaleylacetate + NADH + H+ <=> 2-Methyl-3-oxoadipate + NAD+ (R09224, EC 1.3.1.32). Catalysed by maleylacetate reductase: LS215_0311.
* Methanesulfonic acid <=> Sulfite. Methanesulfonic acid + NADH + H+ + Oxygen <=> Formaldehyde + NAD+ + Sulfite + H2O (R09513, EC 1.14.13.111). Catalysed by toluene monooxygenase system ferredoxin subunit: LS215_0423.
* 3,24-Dioxocholest-4-en-26-oyl-CoA <=> 3-Oxochol-4-en-24-oyl-CoA. 3,24-Dioxocholest-4-en-26-oyl-CoA + CoA <=> 3-Oxochol-4-en-24-oyl-CoA + Propanoyl-CoA (R13467, EC 2.3.1.16). Catalysed by acetyl-CoA acyltransferase: LS215_0316.
* 3,22-Dioxochol-4-en-24-oyl-CoA <=> 3-Oxopregnene-20-carboxyl-CoA. 3,22-Dioxochol-4-en-24-oyl-CoA + CoA <=> 3-Oxopregnene-20-carboxyl-CoA + Acetyl-CoA (R13471, EC 2.3.1.16). Catalysed by acetyl-CoA acyltransferase: LS215_0316.
* 3-[(3aS,4S,5R,7aS)-5-Hydroxy-7a-methyl-1-oxooctahydro-1H-inden-4-yl]-3-oxopropanoyl-CoA <=> (3aS,4S,5R,7aS)-5-Hydroxy-7a-methyl-1-oxooctahydro-1H-indene-4-carboxyl-CoA + Acetyl-CoA. 3-[(3aS,4S,5R,7aS)-5-Hydroxy-7a-methyl-1-oxooctahydro-1H-inden-4-yl]-3-oxopropanoyl-CoA + CoA <=> (3aS,4S,5R,7aS)-5-Hydroxy-7a-methyl-1-oxooctahydro-1H-indene-4-carboxyl-CoA + Acetyl-CoA (R13479, EC 2.3.1.16). Catalysed by acetyl-CoA acyltransferase: LS215_0316.
* 9-Carboxy-6-methyl-3,7-dioxononanoyl-CoA <=> 7-Carboxy-4-methyl-5-oxoheptanoyl-CoA. 9-Carboxy-6-methyl-3,7-dioxononanoyl-CoA + CoA <=> 7-Carboxy-4-methyl-5-oxoheptanoyl-CoA + Acetyl-CoA (R13483, EC 2.3.1.16). Catalysed by acetyl-CoA acyltransferase: LS215_0316.

Name of this pathway: Microbial metabolism in diverse environments - Saccharolobus islandicus L.S.2.15
KEGG pathway sis01120

[Modules complete in this genome]
* Non-phosphorylative Entner-Doudoroff pathway, gluconate/galactonate => glycerate (M00309)
* Hydroxypropionate-hydroxybutylate cycle (M00375)
* Pentose phosphate pathway, archaea, fructose-6P => ribose-5P (M00580)
* CAM (Crassulacean acid metabolism), dark (M00168)
* Sulfur reduction, sulfur => sulfide (M00986)

[Related pathways]
* Glycolysis / Gluconeogenesis; Citrate cycle (TCA cycle); Pentose phosphate pathway; Fructose and mannose metabolism; Ascorbate and aldarate metabolism; Purine metabolism; Glycine, serine and threonine metabolism; Lysine biosynthesis; Lysine degradation; Tyrosine metabolism; Phenylalanine metabolism; Chlorocyclohexane and chlorobenzene degradation; Benzoate degradation; Fluorobenzoate degradation; Inositol phosphate metabolism; Pyruvate metabolism; Toluene degradation; Chloroalkane and chloroalkene degradation; Naphthalene degradation; Aminobenzoate degradation; Glyoxylate and dicarboxylate metabolism; Styrene degradation; Methane metabolism; Carbon fixation by Calvin cycle; Other carbon fixation pathways; Vitamin B6 metabolism; Nicotinate and nicotinamide metabolism; Pinene, camphor and geraniol degradation; Nitrogen metabolism; Sulfur metabolism
